One subsystem of blankName (saracardoso/Metabolic_Models), a genome-scale metabolic model of Homo sapiens: 230 reactions and 97 genes (part 2 of 2).

116. MAR01685, EC 1.14.13.15
   5beta-cholestane-3alpha,7alpha,26-triol + NADP+ -> 3alpha,7alpha-dihydroxy-5beta-cholestan-26-al + H+ + NADPH  (mitochondria)
   Genes: CYP27A1
   Evidence: PMID 1708392, 9660774 Closed in the default model.

117. MAR01693, EC 1.14.13.15
   3alpha,7alpha-dihydroxy-5beta-cholestan-26-al + NADPH + O2 -> 3alpha,7alpha-dihydroxy-5beta-cholestanate + H2O + NADP+  (mitochondria)
   Genes: CYP27A1
   Evidence: PMID 1708392, 9660774 Closed in the default model.

118. RE1807M, EC 1.14.13.67
   3alpha,7alpha-dihydroxy-5beta-cholestan-26-al + H2O + NADP+ <-> 3alpha,7alpha-dihydroxy-5beta-cholestanate + 2 H+ + NADPH  (mitochondria)
   Genes: CYP27A1
   Evidence: PMID 9660774

119. RE1804M, EC 1.5.3.11
   5beta-cholestane-3alpha,7alpha,26-triol + NAD+ <-> 3alpha,7alpha-dihydroxy-5beta-cholestan-26-al + H+ + NADH  (mitochondria)
   Genes: CYP27A1
   Evidence: PMID 9660774

120. 5-Beta-Cytochrome P450, Family 27, Subfamily A, Polypeptide 1, EC 1.14.13.15
   5beta-cholestane-3alpha,7alpha,26-triol + H+ + NADPH + O2 -> 3alpha,7alpha-dihydroxy-5beta-cholestan-26-al + 2 H2O + NADP+  (mitochondria)
   Genes: CYP27A1 Closed in the default model.

121. MAR01687, EC 1.14.15.15
   5beta-cholestane-3alpha,7alpha-diol + H+ + NADPH + O2 -> 5beta-cholestane-3alpha,7alpha,27-triol + H2O + NADP+  (mitochondria)
   Genes: CYP27A1
   Evidence: PMID 11454857 Closed in the default model.

122. MAR01689, EC 1.14.15.15
   5beta-cholestane-3alpha,7alpha,27-triol + NAD+ -> 3alpha,7alpha-dihydroxy-5beta-cholestan-27-al + H+ + NADH  (mitochondria)
   Genes: CYP27A1
   Evidence: PMID 9660774 Closed in the default model.

123. MAR01691, EC 1.14.13.15
   3alpha,7alpha-dihydroxy-5beta-cholestan-27-al + H2O + NADP+ -> 3alpha,7alpha-dihydroxy-5beta-cholestanate + 2 H+ + NADPH  (mitochondria)
   Genes: CYP27A1
   Evidence: PMID 9660774 Closed in the default model.

124. MAR01699, EC 6.2.1.28, 6.2.1.7
   3alpha,7alpha-dihydroxy-5beta-cholestanate + ATP + CoA -> 25(R)DHCA-CoA + AMP + PPi  (endoplasmic reticulum)
   Genes: SLC27A5 or SLC27A2
   Evidence: PMID 10198260, 12543708, 3183523

125. MAR01700, EC 6.2.1.28, 6.2.1.7
   3alpha,7alpha-dihydroxy-5beta-cholestanate + ATP + CoA -> 25(R)DHCA-CoA + AMP + PPi  (peroxisome)
   Genes: SLC27A5 or SLC27A2
   Evidence: PMID 10198260, 12543708, 3183523

126. MAR01703, EC 5.1.99.4
   25(R)DHCA-CoA -> 25(S)DHCA-CoA  (peroxisome)
   Genes: AMACR
   Evidence: PMID 7649182, 11060344, 10655068 Closed in the default model.

127. MAR01704, EC 1.17.99.3
   25(S)DHCA-CoA + O2 -> 3alpha,7alpha-dihydroxy-5beta-cholest-24-enoyl-CoA + H2O2  (peroxisome)
   Genes: ACOX2
   Evidence: PMID 8943006, 8387517 Closed in the default model.

128. MAR01706, EC 4.2.1.107
   3alpha,7alpha-dihydroxy-5beta-cholest-24-enoyl-CoA + H2O -> (24R,25R)3alpha,7alpha,24-trihydroxy-5beta-cholestanoyl-CoA  (peroxisome)
   Genes: ACAA1 and EHHADH and HSD17B4
   Evidence: PMID 8902629

129. MAR01708, EC 4.2.1.107
   (24R,25R)3alpha,7alpha,24-trihydroxy-5beta-cholestanoyl-CoA + NAD+ -> 3alpha,7alpha-dihydroxy-24-oxo-5beta-cholestanoyl coa + H+ + NADH  (peroxisome)
   Genes: ACAA1 and EHHADH and HSD17B4
   Evidence: PMID 8902629

130. MAR01710, EC 2.3.1.176, 2.3.1.154
   3alpha,7alpha-dihydroxy-24-oxo-5beta-cholestanoyl coa + CoA -> chenodeoxycholoyl-CoA + propanoyl-CoA  (peroxisome)
   Genes: ACAA1 or SCP2 or MYO5B
   Evidence: PMID 1703300, 10706581

131. MAR01720, EC 2.3.1.65
   chenodeoxycholoyl-CoA + taurine -> CoA + taurochenodeoxycholate  (peroxisome)
   Genes: BAAT
   Evidence: PMID 12810727, 6884990

132. Bile Acid Coenzyme A: Amino Acid N-Acyltransferase, EC 2.3.1.65
   chenodeoxycholoyl-CoA + glycine -> CoA + glycochenodeoxycholate  (peroxisome)
   Genes: BAAT Closed in the default model.

133. Hydroxysteroid (17-Beta) Dehydrogenase 4
   (24R,25R)3alpha,7alpha,24-trihydroxy-5beta-cholestanoyl-CoA + 2 H+ + 2 NADPH + O2 -> 3alpha,7alpha-dihydroxy-5beta-cholest-24-enoyl-CoA + 3 H2O + 2 NADP+  (peroxisome)
   Genes: HSD17B4

134. Acyl-Coenzyme A Oxidase 2, Branched Chain, EC 1.3.3.6
   3alpha,7alpha-dihydroxy-5beta-cholest-24-enoyl-CoA + FADH2 + 0.5 O2 -> (24R,25R)3alpha,7alpha,24-trihydroxy-5beta-cholestanoyl-CoA + FAD  (peroxisome)
   Genes: ACOX2
   Evidence: PMID 11181649 Closed in the default model.

135. Peroxisomal Thiolase 2, EC 2.7.7.4
   7 3alpha,7alpha-dihydroxy-5beta-cholest-24-enoyl-CoA + 3 CO2 + 8 CoA + 2 H2O -> 8 propanoyl-CoA + 7 Chenodeoxyglycocholoyl Coenzyme A  (peroxisome)
   Genes: SCP2
   Evidence: PMID 1703300

136. Bile Acid Coenzyme A: Amino Acid N-Acyltransferase, EC 2.3.1.65
   glycine + Chenodeoxyglycocholoyl Coenzyme A -> CoA + glycochenodeoxycholate  (peroxisome)
   Genes: BAAT

137. Alpha-Methylacyl Coenzyme A Racemase (Reductase), EC 5.1.99.4
   25(R)DHCA-CoA + 0.5 O2 -> 3alpha,7alpha-dihydroxy-5beta-cholest-24-enoyl-CoA + H2O  (peroxisome)
   Genes: AMACR

138. Propionyl Coenzyme A C2-Trimethyltridecanoyltransferase, EC 2.3.1.154
   25(R)DHCA-CoA + CoA + O2 -> chenodeoxycholoyl-CoA + H2O + propanoyl-CoA  (peroxisome)
   Genes: SCP2
   Evidence: PMID 10706581

139. MAR01727, EC 6.2.1.7
   AMP + chenodeoxycholoyl-CoA + PPi <-> ATP + chenodiol + CoA  (endoplasmic reticulum)
   Genes: SLC27A5 or SLC27A2
   Evidence: PMID 10749848, 10884298, 15026425, 438652, 6173037

140. MAR01735, EC 1.14.13.98
   cholesterol + H+ + NADPH + O2 -> 24-hydroxycholesterol + H2O + NADP+  (cytosol)
   Genes: CYP46A1
   Evidence: PMID 14640697, 10377398

141. MAR01737, EC 1.14.13.99
   24-hydroxycholesterol + H+ + NADPH + O2 -> cholest-5-ene-3beta,7alpha,24(S)-triol + H2O + NADP+  (cytosol)
   Genes: CYP39A1
   Evidence: PMID 10748047

142. MAR01738, EC 1.1.1.181
   cholest-5-ene-3beta,7alpha,24(S)-triol + NAD+ -> 4-cholesten-7alpha,24(S)-diol-3-one + H+ + NADH  (cytosol)
   Genes: HSD3B7
   Evidence: PMID 12679481, 11067870

143. MAR01739, EC 1.14.13.95
   4-cholesten-7alpha,24(S)-diol-3-one + H+ + NADPH + O2 -> 4-cholesten-7alpha,12alpha,24(S)-triol-3-one + H2O + NADP+  (cytosol)
   Genes: CYP8B1
   Evidence: PMID 10051404

144. MAR01740, EC 1.3.1.3
   4-cholesten-7alpha,12alpha,24(S)-triol-3-one + H+ + NADPH -> 5beta-cholestan-7alpha,12alpha,24(S)-triol-3-one + NADP+  (cytosol)
   Genes: AKR1D1
   Evidence: PMID 7508385

145. MAR01742, EC 1.1.1.50
   5beta-cholestan-7alpha,12alpha,24(S)-triol-3-one + H+ + NADPH -> 5beta-cholestan-3alpha,7alpha,12alpha,24(S)-tetrol + NADP+  (cytosol)
   Genes: AKR1C4
   Evidence: PMID 11158055

146. MAR01741, EC 1.3.1.3
   4-cholesten-7alpha,24(S)-diol-3-one + H+ + NADPH -> 5beta-cholestan-7alpha,24(S)-diol-3-one + NADP+  (cytosol)
   Genes: AKR1D1
   Evidence: PMID 7508385

147. MAR01743, EC 1.1.1.50
   5beta-cholestan-7alpha,24(S)-diol-3-one + H+ + NADPH -> 5beta-cholestan-3alpha,7alpha,24(S)-triol + NADP+  (cytosol)
   Genes: AKR1C4
   Evidence: PMID 11158055

148. MAR01746, EC 1.14.13.15
   5beta-cholestan-3alpha,7alpha,12alpha,24(S)-tetrol + H+ + NADPH + O2 -> 5beta-cholestan-3alpha,7alpha,12alpha,24(S),27-pentol + H2O + NADP+  (mitochondria)
   Genes: CYP27A1
   Evidence: PMID 1708392, 2019602, 9660774

149. MAR01748, EC 1.14.13.15
   5beta-cholestan-3alpha,7alpha,12alpha,24(S),27-pentol + H+ + NADPH + O2 -> 3alpha,7alpha,12alpha,24(S)-tetrahydroxy-5beta-cholestan-27-al + 2 H2O + NADP+  (mitochondria)
   Genes: CYP27A1
   Evidence: PMID 1708392, 9660774

150. MAR01750, EC 1.14.13.15
   3alpha,7alpha,12alpha,24(S)-tetrahydroxy-5beta-cholestan-27-al + NADPH + O2 -> H2O + NADP+ + tetraHCA  (mitochondria)
   Genes: CYP27A1
   Evidence: PMID 1708392, 9660774

151. MAR01747, EC 1.14.13.15
   5beta-cholestan-3alpha,7alpha,24(S)-triol + H+ + NADPH + O2 -> 5beta-cholestan-3alpha,7alpha,24(S),27-tetrol + H2O + NADP+  (mitochondria)
   Genes: CYP27A1
   Evidence: PMID 1708392, 2019602, 9660774

152. MAR01749, EC 1.14.13.15
   5beta-cholestan-3alpha,7alpha,24(S),27-tetrol + H+ + NADPH + O2 -> 3alpha,7alpha,24(S)-trihydroxy-5beta-cholestan-27-al + 2 H2O + NADP+  (mitochondria)
   Genes: CYP27A1
   Evidence: PMID 1708392, 9660774

153. MAR01751, EC 1.14.13.15
   3alpha,7alpha,24(S)-trihydroxy-5beta-cholestan-27-al + NADPH + O2 -> 3,7,24THCA + H2O + NADP+  (mitochondria)
   Genes: CYP27A1
   Evidence: PMID 1708392, 9660774

154. MAR01754, EC 6.2.1.7
   ATP + CoA + tetraHCA -> 25(R)TetraHCA-CoA + AMP + PPi  (cytosol)
   Genes: SLC27A5 or SLC27A2
   Evidence: PMID 10479480, 10749848, 11980911

155. MAR01756, EC 6.2.1.7
   3,7,24THCA + ATP + CoA -> 3,7,24THCA-CoA + AMP + PPi  (cytosol)
   Genes: SLC27A5 or SLC27A2
   Evidence: PMID 10479480, 10749848, 11980911

156. MAR01760, EC 5.1.99.4
   25(R)TetraHCA-CoA -> (24R,25R)3alpha,7alpha,12alpha,24-tetrahydroxy-5beta-cholestanoyl-CoA  (peroxisome)
   Genes: AMACR
   Evidence: PMID 7649182, 11060344, 10655068

157. MAR01761, EC 5.1.99.4
   3,7,24THCA-CoA -> (24R,25R)3alpha,7alpha,24-trihydroxy-5beta-cholestanoyl-CoA  (peroxisome)
   Genes: AMACR
   Evidence: PMID 7649182, 11060344, 10655068

158. MAR01762, EC 1.14.13.15
   cholesterol + H+ + NADPH + O2 -> 27-hydroxycholesterol + H2O + NADP+  (mitochondria)
   Genes: CYP27A1
   Evidence: PMID 1708392 Closed in the default model.

159. MAR01765, EC 1.14.13.100
   27-hydroxycholesterol + H+ + NADPH + O2 -> cholest-5-ene-3beta,7alpha,27-triol + H2O + NADP+  (cytosol)
   Genes: CYP7B1
   Evidence: PMID 10588945 Closed in the default model.

160. MAR01766, EC 1.1.1.181
   cholest-5-ene-3beta,7alpha,27-triol + NAD+ -> 4-cholesten-7alpha,27-diol-3-one + H+ + NADH  (cytosol)
   Genes: HSD3B7
   Evidence: PMID 12679481, 11067870 Closed in the default model.

161. MAR01767, EC 1.14.13.95
   4-cholesten-7alpha,27-diol-3-one + H+ + NADPH + O2 -> 4-cholesten-7alpha,12alpha,27-triol-3-one + H2O + NADP+  (cytosol)
   Genes: CYP8B1
   Evidence: PMID 10051404 Closed in the default model.

162. MAR01768, EC 1.3.1.3
   4-cholesten-7alpha,12alpha,27-triol-3-one + H+ + NADPH -> 5beta-cholestan-7alpha,12alpha,27-triol-3-one + NADP+  (cytosol)
   Genes: AKR1D1
   Evidence: PMID 7508385 Closed in the default model.

163. MAR01770, EC 1.1.1.50
   5beta-cholestan-7alpha,12alpha,27-triol-3-one + H+ + NADPH -> 5beta-cholestane-3alpha,7alpha,12alpha,26-tetrol + NADP+  (cytosol)
   Genes: AKR1C4
   Evidence: PMID 11158055 Closed in the default model.

164. MAR01769, EC 1.3.1.3
   4-cholesten-7alpha,27-diol-3-one + H+ + NADPH -> 5beta-cholestan-7alpha,27-diol-3-one + NADP+  (cytosol)
   Genes: AKR1D1
   Evidence: PMID 7508385 Closed in the default model.

165. MAR01771, EC 1.1.1.50
   5beta-cholestan-7alpha,27-diol-3-one + H+ + NADPH -> 5beta-cholestane-3alpha,7alpha,26-triol + NADP+  (cytosol)
   Genes: AKR1C4
   Evidence: PMID 11158055 Closed in the default model.

166. MAR01776, EC 1.14.99.38
   cholesterol + H+ + NADPH + O2 -> 25-hydroxycholesterol + H2O + NADP+  (endoplasmic reticulum)
   Genes: CH25H
   Evidence: PMID 9852097

167. MAR01777, EC 1.14.13.100
   25-hydroxycholesterol + H+ + NADPH + O2 -> cholest-5-ene-3beta,7alpha,25-triol + H2O + NADP+  (endoplasmic reticulum)
   Genes: CYP7B1
   Evidence: PMID 10588945 Closed in the default model.

168. Cholest-5-Ene-3Beta, 7Alpha-Diol:NAD+ 3-Oxidoreductase Bile Acid Biosynthesis, EC 1.1.1.181
   25-hydroxycholesterol + NADP+ -> 7alpha-hydroxycholest-4-en-3-one + H+ + NADPH  (endoplasmic reticulum)
   Genes: HSD3B7
   Evidence: PMID 12679481 Closed in the default model.

169. MAR01781, EC 1.14.99.38
   cholesterol + H+ + NADPH + O2 -> 20-hydroxycholesterol + H2O + NADP+  (endoplasmic reticulum)
   Genes: CH25H
   Evidence: PMID 9852097

170. MAR01783, EC 1.1.1.145, 5.3.3.1
   20-hydroxycholesterol + NAD+ -> 7alpha-hydroxycholest-4-en-3-one + H+ + NADH  (endoplasmic reticulum)
   Genes: HSD3B1 or HSD3B2
   Evidence: PMID 11067870, 11454857, 10599696, 1401999

171. MAR01784, EC 1.14.99.38
   cholesterol + H+ + NADPH + O2 -> 26-hydroxycholesterol + H2O + NADP+  (mitochondria)
   Genes: CH25H
   Evidence: PMID 9852097

172. RE2814M, EC 3.5.1.14
   26-hydroxycholesterol + NAD+ <-> H+ + NADH + 7alpha-hydroxycholest-4-en-3-one  (mitochondria)

173. Steroid Delta-Isomerase, EC 5.3.3.1
   NAD+ + 20-hydroxycholesterol <-> H+ + NADH + 7alpha-hydroxycholest-4-en-3-one  (mitochondria)
   Genes: HSD3B1 or HSD3B2
   Evidence: PMID 10599696, 11067870, 11454857, 1401999

174. MAR01785, EC 1.14.99.38
   cholesterol + H+ + NADPH + O2 -> 26-hydroxycholesterol + H2O + NADP+  (endoplasmic reticulum)
   Genes: CH25H
   Evidence: PMID 9852097

175. MAR01787
   26-hydroxycholesterol + NAD+ -> 7alpha-hydroxycholest-4-en-3-one + H+ + NADH  (endoplasmic reticulum) Closed in the default model.

176. Oxysterol 7Alpha-Hydroxylase
   26-hydroxycholesterol + H+ + NADPH + O2 -> H2O + NADP+ + cholest-5-ene-3beta,7alpha,27-triol  (endoplasmic reticulum)
   Genes: CYP7B1 Closed in the default model.

177. MAR01786, EC 1.14.99.38
   cholesterol + H+ + NADPH + O2 -> 26-hydroxycholesterol + H2O + NADP+  (cytosol)
   Genes: CH25H
   Evidence: PMID 9852097

178. MAR01797, EC 1.14.13.-
   26-hydroxycholesterol + H+ + NADPH + O2 -> cholest-5-ene-3beta,7alpha,27-triol + H2O + NADP+  (cytosol)
   Genes: CYP2E1 or CYP27A1
   Evidence: PMID 11181760, 11067870, 11454857 Closed in the default model.

179. MAR01802, EC 1.14.13.-
   5beta-cholestan-3alpha,7alpha,12alpha-triol + H+ + NADPH + O2 -> 5beta-cholestane-3alpha,7alpha,12alpha,27-tetraol + H2O + NADP+  (mitochondria)
   Genes: CYP2E1 or CYP27A1
   Evidence: PMID 9660774, 9660774, 9210654 Closed in the default model.

180. MAR01810, EC 1.14.13.67
   5beta-cholestan-3alpha,7alpha,12alpha-triol + H+ + NADPH + O2 -> 5beta-cholestane-3alpha,7alpha,12alpha,25-tetrol + H2O + NADP+  (endoplasmic reticulum)
   Genes: CYP3A4
   Evidence: PMID 11454857, 9931427, 10706592 Closed in the default model.

181. MAR01811, EC 1.14.13.15
   5beta-cholestane-3alpha,7alpha,12alpha,25-tetrol + H+ + NADPH + O2 -> 5beta-cholestane-3alpha,7alpha,12alpha,24s,25-pentol + H2O + NADP+  (endoplasmic reticulum)
   Genes: CYP27A1
   Evidence: PMID 11454857 Closed in the default model.

182. MAR01813, EC 1.1.1.-
   3alpha,7alpha,12alpha,25-tetrahydroxy-5beta-cholestane-24-one + H+ + NADPH -> 5beta-cholestane-3alpha,7alpha,12alpha,24s,25-pentol + NADP+  (endoplasmic reticulum)
   Genes: HSD17B14 or HSD3B7 or DHRS2 or HTATIP2 or RDH10 or MDH1B or RDH12 or CBR4 or CTBP1 or RDH13 or BDH2 or HSD11B1L or SDR9C7 or SDR16C5 or HSD11B2 or SDR42E2 or SDR42E1 or WWOX or AKR1C1 or ADH5 or AKR1B10 or HSD17B11 or AKR1C4 or HSD17B8 or AKR1B15 or RDH14
   Evidence: PMID 9931427, 10706592 Closed in the default model.

183. MAR01831, EC 1.14.13.17
   cholate + H2O + NADP+ -> 3alpha,12alpha-dihydroxy-5beta-cholanate + H+ + NADPH + O2  (endoplasmic reticulum)
   Genes: CYP7A1
   Evidence: PMID 12393855, 11344576

184. MAR01833, EC 6.2.1.7
   3alpha,12alpha-dihydroxy-5beta-cholanate + ATP + CoA <-> AMP + deoxycholoyl-CoA + PPi  (endoplasmic reticulum)
   Genes: SLC27A5 or SLC27A2
   Evidence: PMID 6639941

185. UDP-Glucuronosyltransferase (UGT) ER (deoxycholic acid), EC 2.4.1.17
   3alpha,12alpha-dihydroxy-5beta-cholanate + UDP-glucuronate -> UDP + Deoxycholic acid-24glucuronide, CDA-24G  (endoplasmic reticulum)
   Genes: UGT2B7 or UGT2A1
   Evidence: PMID 23756265, 21995321 Closed in the default model.

186. UDP-Glucuronosyltransferase (UGT) ER (deoxycholic acid), EC 2.4.1.17
   3alpha,12alpha-dihydroxy-5beta-cholanate + UDP-glucuronate -> UDP + Deoxycholic acid-3glucuronide, CDA-3G  (endoplasmic reticulum)
   Genes: UGT2B7 or UGT2A1
   Evidence: PMID 23756265, 21995321 Closed in the default model.

187. MAR01840, EC 1.14.13.95
   H+ + lithocholate + NADPH + O2 -> 3alpha,12alpha-dihydroxy-5beta-cholanate + H2O + NADP+  (endoplasmic reticulum)
   Genes: CYP8B1
   Evidence: PMID 11980911 Closed in the default model.

188. MAR01842, EC 6.2.1.-, 2.3.1.65
   AMP + H+ + PPi + taurolithocholate -> ATP + lithocholate + taurine  (peroxisome)
   Genes: BAAT
   Evidence: PMID 11980911, 11980911 Closed in the default model.

189. MAR01846, EC 2.8.2.14
   glycolithocholate + PAPS -> H+ + PAP + sulfoglycolithocholate  (cytosol)
   Genes: SULT2A1

190. MAR03908, EC 1.13.11.20
   cysteine + O2 -> 3-sulfinoalanine + 2 H+  (cytosol)
   Genes: CDO1
   Evidence: PMID 7524679

191. MAR03910, EC 4.1.1.15, 4.1.1.29
   3-sulfinoalanine + 2 H+ -> CO2 + hypotaurine  (cytosol)
   Genes: GAD1 or GAD2 or CSAD
   Evidence: PMID 1516767, 6128735, 6956856 Closed in the default model.

192. MAR08063
   2 3-sulfinoalanine + 2 H+ + O2 -> 2 L-cysteate  (cytosol) Closed in the default model.

193. MAR08065, EC 4.1.1.15, 4.1.1.29
   H+ + L-cysteate -> CO2 + taurine  (cytosol)
   Genes: GAD1 or GAD2 or CSAD Closed in the default model.

194. MAR04679, EC 1.13.11.19
   cysteamine + O2 -> H+ + hypotaurine  (cytosol)
   Genes: ADO
   Evidence: PMID 17153586, 17581819, 3657558 Closed in the default model.

195. MAR08064
   2 3-sulfinoalanine + 2 H+ + O2 -> 2 L-cysteate  (mitochondria)

196. Cytochrome P450, Family 46, Subfamily A, Polypeptide 1
   cholesterol + H+ + NADPH + O2 -> H2O + NADP+ + 24-hydroxycholesterol  (endoplasmic reticulum)
   Genes: CYP46A1 Closed in the default model.

197. Oxysterol 7-Alpha-Hydroxylase, EC 1.14.13.15
   H+ + NADPH + O2 + 24-hydroxycholesterol -> H2O + NADP+ + cholest-5-ene-3beta,7alpha,24(S)-triol  (endoplasmic reticulum)
   Genes: CYP39A1 Closed in the default model.

198. 3Alpha-Hydroxysteroid 3-Dehydrogenase (Si-Specific), EC 1.1.1.50
   5beta-cholestane-3alpha,7alpha-diol + 2 NADP+ -> 2 H+ + 2 NADPH + 7alpha-hydroxycholest-4-en-3-one  (mitochondria)
   Evidence: PMID 11454857 Closed in the default model.

199. Formation of 7-Ketolithocholate
   H+ + NADPH + O2 + Chenodeoxycholate -> 2 H2O + NADP+ + 7-Ketolithocholate  (cytosol)
   Evidence: PMID 11344576, 6631218

200. Formation of Ursodeoxycholate
   H+ + NADPH + 7-Ketolithocholate -> NADP+ + ursodeoxycholate  (cytosol)
   Evidence: PMID 11344576, 6631218

201. Formation of Ursodeoxycholyl Coa
   ATP + CoA + ursodeoxycholate -> AMP + PPi + Ursodeoxycholyl Coenzyme A  (cytosol)
   Evidence: PMID 11344576, 6631218

202. Ursodeoxycholic acid sulfotransferase, EC 2.8.2.14
   PAPS + ursodeoxycholate -> H+ + PAP + Ursodeoxycholic acid 3-sulfate  (cytosol)
   Genes: SULT2A1
   Evidence: PMID 16949895, 19131563, 25210150

203. MAR10128
   ATP + CoA + ursodeoxycholate -> AMP + PPi + ursodeoxycholoyl-CoA  (cytosol) Closed in the default model.

204. MAR10129
   H2O + ursodeoxycholoyl-CoA -> CoA + H+ + ursodeoxycholate  (cytosol) Closed in the default model.

205. 3-dehydro-chenodehydroxycholic acid formation, EC 1.14.13.97
   H+ + NADPH + O2 + Chenodeoxycholate -> 2 H2O + NADP+ + 3-Dehydrochenodeoxychollyc acid; 7oxo-3alpha-hydroxy-5beta-cholan-24-oic acid  (cytosol)
   Genes: CYP3A4
   Evidence: PMID 15708356, 17263554 Closed in the default model.

206. UDP-Glucuronosyltransferase (UGT) (cholic acid), EC 2.4.1.17
   cholate + UDP-glucuronate -> UDP + Cholic acid-24glucuronide, CA-24G  (endoplasmic reticulum)
   Genes: UGT2A1
   Evidence: PMID 10529008, 8244999, 21995321, 23756265 Closed in the default model.

207. UDP-Glucuronosyltransferase (UGT) cytosolic (chenodeoxycholic acid), EC 2.4.1.17
   UDP-glucuronate + Chenodeoxycholate -> UDP + Chenodeoxycholic acid-24glucuronide, CDCA-24G  (cytosol)
   Genes: UGT2A3 or UGT2A1 or UGT1A3
   Evidence: PMID 17058234, 23756265, 25210150

208. UDP-Glucuronosyltransferase (UGT) (chenodeoxycholic acid), EC 2.4.1.17
   UDP-glucuronate + Chenodeoxycholate -> UDP + Chenodeoxycholic acid-24glucuronide, CDCA-24G  (endoplasmic reticulum)
   Genes: UGT2A3 or UGT2A1 or UGT1A3
   Evidence: PMID 17058234, 23756265, 25210150

209. UDP-Glucuronosyltransferase (UGT) cytosolic (chenodeoxycholic acid), EC 2.4.1.17
   UDP-glucuronate + Chenodeoxycholate -> UDP + Chenodeoxycholic acid-3glucuronide, CDCA-3G  (cytosol)
   Genes: UGT2A3 or UGT2B7 or UGT2A1
   Evidence: PMID 17058234, 23756265, 25210150, 16749861, 10529008 Closed in the default model.

210. UDP-Glucuronosyltransferase (UGT) ER (chenodeoxycholic acid), EC 2.4.1.17
   UDP-glucuronate + Chenodeoxycholate -> UDP + Chenodeoxycholic acid-3glucuronide, CDCA-3G  (endoplasmic reticulum)
   Genes: UGT2A3 or UGT2B7 or UGT2A1
   Evidence: PMID 17058234, 23756265, 25210150, 16749861, 10529008 Closed in the default model.

211. Chenodeoxycholic acid 6alpha-hydroxylase, EC 1.14.13.97
   H+ + NADPH + O2 + Chenodeoxycholate -> H2O + NADP+ + Hyocholic acid; gamma-Muricholate  (cytosol)
   Genes: CYP3A4
   Evidence: PMID 10216279, 17263554 Closed in the default model.

212. UDP-Glucuronosyltransferase (UGT) cytosolic (hyocholic acid), EC 2.4.1.17
   UDP-glucuronate + Hyocholic acid; gamma-Muricholate -> UDP + Hyocholic acid-24glucuronide, HCA-24G  (cytosol)
   Genes: UGT2A3 or UGT2B7 or UGT2A1
   Evidence: PMID 10529008, 8244999, 21995321, 23756265 Closed in the default model.

213. UDP-Glucuronosyltransferase (UGT) cytosolic (hyocholic acid), EC 2.4.1.17
   UDP-glucuronate + Hyocholic acid; gamma-Muricholate -> UDP + Hyocholic acid-6glucuronide, HCA-6G  (cytosol)
   Genes: UGT2B4 or UGT2B7
   Evidence: PMID 10529008, 8244999, 23756265 Closed in the default model.

214. UDP-Glucuronosyltransferase (UGT) (hyocholic acid), EC 2.4.1.17
   UDP-glucuronate + Hyocholic acid; gamma-Muricholate -> UDP + Hyocholic acid-24glucuronide, HCA-24G  (endoplasmic reticulum)
   Genes: UGT2A3 or UGT2B7 or UGT2A1
   Evidence: PMID 10529008, 8244999, 21995321, 23756265 Closed in the default model.

215. UDP-Glucuronosyltransferase (UGT) ER (hyocholic acid), EC 2.4.1.17
   UDP-glucuronate + Hyocholic acid; gamma-Muricholate -> UDP + Hyocholic acid-6glucuronide, HCA-6G  (endoplasmic reticulum)
   Genes: UGT2B4 or UGT2B7
   Evidence: PMID 10529008, 8244999, 23756265 Closed in the default model.

216. UDP-Glucuronosyltransferase (UGT) (hyodeoxycholic acid), EC 2.4.1.17
   UDP-glucuronate + hyodeoxycholate -> H+ + UDP + Hyodeoxycholic acid-24glucuronide, HDCA-24G  (endoplasmic reticulum)
   Genes: UGT2A3 or UGT2A1 or UGT1A3
   Evidence: PMID 10529008, 8244999, 21995321, 23756265

217. UDP-Glucuronosyltransferase (UGT) ER (hyodeoxycholic acid), EC 2.4.1.17
   UDP-glucuronate + hyodeoxycholate -> H+ + UDP + Hyodeoxycholic acid-6glucuronide, HDCA-6G  (endoplasmic reticulum)
   Genes: UGT2A3 or UGT2B4 or UGT2B7 or UGT2A1
   Evidence: PMID 10529008, 8244999, 23756265 Closed in the default model.

218. UDP-Glucuronosyltransferase (UGT) ER (lithocholic acid), EC 2.4.1.17
   lithocholate + UDP-glucuronate -> UDP + Lithocholic acid-24glucuronide, CDCA-24G  (endoplasmic reticulum)
   Genes: UGT2A3 or UGT2B7 or UGT2A1 or UGT1A3
   Evidence: PMID 17058234, 23756265, 25210150 Closed in the default model.

219. UDP-Glucuronosyltransferase (UGT) ER (lithocholic acid), EC 2.4.1.17
   lithocholate + UDP-glucuronate -> UDP + Lithocholic acid-3glucuronide, CDCA-3G  (endoplasmic reticulum)
   Genes: UGT2A3 or UGT2B7 or UGT2A1
   Evidence: PMID 17058234, 23756265, 25210150, 16749861, 10529008, 21995321 Closed in the default model.

220. Taurodeoxycholic acid sulfotransferase, EC 2.8.2.14
   PAPS + taurodeoxycholate -> H+ + PAP + Taurodeoxycholic acid 3-sulfate  (cytosol)
   Genes: SULT2A1
   Evidence: PMID 16949895, 19131563, 25210150 Closed in the default model.

221. MAR10080
   ATP + CoA + alpha-muricholic acid -> AMP + PPi + alpha-muricholoyl-CoA  (cytosol)
   Evidence: PMID 17404808, 19498215 Closed in the default model.

222. MAR10092
   H2O + alpha-muricholoyl-CoA -> CoA + H+ + alpha-muricholic acid  (cytosol)
   Evidence: PMID 12810727, 6884990 Closed in the default model.

223. MAR10094, EC 6.2.1.7
   ATP + CoA + beta-muricholic acid -> AMP + PPi + beta-muricholoyl-CoA  (cytosol)
   Evidence: PMID 12810727, 6884990 Closed in the default model.

224. MAR10095
   H2O + beta-muricholoyl-CoA -> CoA + H+ + beta-muricholic acid  (cytosol)
   Evidence: PMID 12810727, 6884990 Closed in the default model.

225. MAR10097, EC 6.2.1.7
   ATP + CoA + omega-muricholic acid -> AMP + PPi + omega-muricholoyl-CoA  (cytosol)
   Evidence: PMID 12810727, 6884990 Closed in the default model.

226. MAR10098
   H2O + omega-muricholoyl-CoA -> CoA + H+ + omega-muricholic acid  (cytosol)
   Evidence: PMID 12810727, 6884990 Closed in the default model.

227. MAR10105, EC 6.2.1.7
   ATP + CoA + hyocholic acid -> AMP + PPi + hyocholoyl-CoA  (cytosol)
   Evidence: PMID 12810727, 6884990 Closed in the default model.

228. MAR10106
   H2O + hyocholoyl-CoA -> CoA + H+ + hyocholic acid  (cytosol)
   Evidence: PMID 12810727, 6884990 Closed in the default model.

229. MAR10111, EC 6.2.1.7
   ATP + CoA + dehydrocholic acid -> AMP + PPi + dehydrocholoyl-CoA  (cytosol)
   Evidence: PMID 12810727, 6884990 Closed in the default model.

230. MAR10112
   H2O + dehydrocholoyl-CoA -> CoA + H+ + dehydrocholic acid  (cytosol)
   Evidence: PMID 12810727, 6884990 Closed in the default model.

Subsystem: Bile acid biosynthesis